AGORA 1.03 Clostridium clariflavum DSM 19732: Plant polysaccharide degradation
Organism: Clostridium clariflavum DSM 19732
5 reactions and 2 genes.

1. arabinotriose arabinosidase
   Arabinotriose + 2 H2O => 3 L-arabinose  (extracellular space)
   Genes: g.27460.CDS.2485

2. Alpha-galactosidase (EC 3.2.1.22)
   H2O + mannotriose (beta-1,4) <=> D-Galactose + Melibiose  (cytosol)
   Genes: g.27460.CDS.2054

3. a-galactosidase (stachyose)
   H2O + Stachyose <=> D-Galactose + Raffinose  (cytosol)
   Genes: g.27460.CDS.2054

4. Raffinose galactohydrolase, EC 3.2.1, 3.2.1.22
   H2O + Raffinose => D-Galactose + Sucrose  (cytosol)
   Genes: g.27460.CDS.2054

5. a-galactosidase (melibiose), EC 3.2.1.22
   H2O + Melibiose => D-Galactose + D-glucose  (cytosol)
   Genes: g.27460.CDS.2054